# Pyruvate metabolism - Paenarthrobacter sp. YJN-5
KEGG pathway payj00620
Organism: Paenarthrobacter sp. YJN-5 (Prokaryotes > Bacteria > Actinomycetota > Paenarthrobacter)
Derived from the reference map by orthology, which does not show that the pathway is active here.
Only part of this genome's gene assignments is listed here.
Class: Metabolism > Carbohydrate metabolism

Reactions
- Pyruvate + Thiamin diphosphate => 2-(alpha-Hydroxyethyl)thiamine diphosphate. Pyruvate + Thiamin diphosphate <=> 2-(alpha-Hydroxyethyl)thiamine diphosphate + CO2 (R00014, EC 1.2.4.1). Catalysed by pyruvate dehydrogenase E1 component subunit alpha: pdhA (HMI59_12265).
- 2-(alpha-Hydroxyethyl)thiamine diphosphate + Enzyme N6-(lipoyl)lysine <=> [Dihydrolipoyllysine-residue acetyltransferase] S-acetyldihydrolipoyllysine + Thiamin diphosphate (R03270, EC 1.2.4.1). Catalysed by pyruvate dehydrogenase E1 component subunit alpha: pdhA.
- [Dihydrolipoyllysine-residue acetyltransferase] S-acetyldihydrolipoyllysine <=> Acetyl-CoA + Enzyme N6-(dihydrolipoyl)lysine. Acetyl-CoA + Enzyme N6-(dihydrolipoyl)lysine <=> CoA + [Dihydrolipoyllysine-residue acetyltransferase] S-acetyldihydrolipoyllysine (R02569, EC 2.3.1.12). Catalysed by pyruvate dehydrogenase E2 component (dihydrolipoyllysine-residue acetyltransferase): HMI59_12255, sucB (HMI59_13185).
- Enzyme N6-(dihydrolipoyl)lysine <=> Enzyme N6-(lipoyl)lysine. Enzyme N6-(dihydrolipoyl)lysine + NAD+ <=> Enzyme N6-(lipoyl)lysine + NADH + H+ (R07618, EC 1.8.1.4). Catalysed by dihydrolipoyl dehydrogenase: lpdA (HMI59_13180).
- Phosphoenolpyruvate => Oxaloacetate. Orthophosphate + Oxaloacetate <=> H2O + Phosphoenolpyruvate + CO2 (R00345, EC 4.1.1.31). Catalysed by phosphoenolpyruvate carboxylase: ppc (HMI59_17785).
- Acetyl-CoA <=> Acetyl phosphate. Acetyl-CoA + Orthophosphate <=> CoA + Acetyl phosphate (R00230, EC 2.3.1.8). Catalysed by phosphate acetyltransferase: pta (HMI59_12175).
- Pyruvate <=> Phosphoenolpyruvate. ATP + Pyruvate + H2O <=> AMP + Phosphoenolpyruvate + Orthophosphate (R00199, EC 2.7.9.2). Catalysed by pyruvate, water dikinase: ppsA (HMI59_11765), ppsA (HMI59_12330).
- Phosphoenolpyruvate => Pyruvate. ATP + Pyruvate <=> ADP + Phosphoenolpyruvate (R00200, EC 2.7.1.40). Catalysed by pyruvate kinase: pyk (HMI59_12750).
- Acetyl phosphate => Acetate. Acetyl phosphate + H2O <=> Acetate + Orthophosphate (R00317, EC 3.6.1.7). Catalysed by acylphosphatase: HMI59_16035.
- Acetyl-CoA => Acetoacetyl-CoA. 2 Acetyl-CoA <=> CoA + Acetoacetyl-CoA (R00238, EC 2.3.1.9). Catalysed by acetyl-CoA C-acetyltransferase: HMI59_18965.
- Acetyl-CoA => (S)-Malate. (S)-Malate + CoA <=> Acetyl-CoA + H2O + Glyoxylate (R00472, EC 2.3.3.9). Catalysed by malate synthase: aceB (HMI59_03880).
- Pyruvate => Oxaloacetate. ATP + Pyruvate + HCO3- <=> ADP + Orthophosphate + Oxaloacetate (R00344, EC 6.4.1.1). Catalysed by pyruvate carboxylase: HMI59_13475.
- Acetyl-CoA => alpha-Isopropylmalate. alpha-Isopropylmalate + CoA <=> Acetyl-CoA + 3-Methyl-2-oxobutanoic acid + H2O (R01213, EC 2.3.3.13). Catalysed by 2-isopropylmalate synthase: leuA (HMI59_10720).
- Phosphoenolpyruvate => Pyruvate. Nucleoside triphosphate + Pyruvate <=> NDP + Phosphoenolpyruvate (R02320, EC 2.7.1.40). Catalysed by pyruvate kinase: pyk.
- Acetaldehyde <=> Acetate. Acetaldehyde + NADP+ + H2O <=> Acetate + NADPH + H+ (R00711, EC 1.2.1.-). Catalysed by aldehyde dehydrogenase: HMI59_05590.

Modules complete in this genome
- Phosphate acetyltransferase-acetate kinase pathway, acetyl-CoA => acetate (M00579)
